2026.10 (emmamglass/ProbioticsAndWomensHealth): Phenylalanine, tyrosine and tryptophan biosynthesis
Organism: Thermoactinomyces vulgaris
20 reactions and 26 genes.
The model file names no subsystems; reactions are grouped by the subsystem or pathway that their identifiers have in BiGG, VMH, KEGG or MetaCyc, so a group may be only a fragment of its pathway.
The model names genes by KEGG entries, such as msu:MS0133. These are probably homologs, not this organism's own genes.

reaction | equation | compartment | EC | gene rule | PMID
rxn27110_c: Shikimate 5-Dehydrogenase | Shikimate + NADP <=> 3-Dehydroshikimate + NADPH + H+ | cytosol | 1.1.1.25, 1.1.1.282 | msu:MS0133 or tvu:AB849_008615 or ptp:RCA23_c30470 | -
rxn30580_c: 3-DEHYDROQUINATE-DEHYDRATASE-RXN | 5-Dehydroquinate <=> H2O + 3-Dehydroshikimate | cytosol | 4.2.1.10 | tvu:AB849_003970 | -
rxn37694_c: L-arogenate:2-oxoglutarate aminotransferase | Pretyrosine + Oxaloacetate <=> Prephenate + L-Aspartate | cytosol | 2.6.1.57, 2.6.1.78 | mdv:C5Q96_00430 | -
rxn33346_c: Prephenate Dehydratase | H+ + Prephenate => H2O + CO2 + Phenylpyruvate | cytosol | 4.2.1.51, 4.2.1.91 | tvu:AB849_012930 or cace:CACET_c30780 or bbay:A4V04_08065 or haa:A5892_18630 | -
rxn33078_c: Prephenate Dehydrogenase | NAD + Prephenate => NADH + CO2 + p-hydroxyphenylpyruvate | cytosol | 1.3.1.12 | oan:Oant_0992 or tvu:AB849_011910 | -
rxn19253_c: L-Arogenate hydro-lyase (decarboxylating) | H+ + Pretyrosine => H2O + CO2 + L-Phenylalanine | cytosol | 4.2.1.51, 4.2.1.91 | tvu:AB849_012930 or cace:CACET_c30780 or bbay:A4V04_08065 or haa:A5892_18630 | -
rxn38710_c: ATP:shikimate 3-phosphotransferase | ATP + Shikimate <=> 3-phosphoshikimate + ADP + H+ | cytosol | 2.7.1.71 | tvu:AB849_003965 | -
rxn33166_c: 3-Phosphoshikimate 1-Carboxyvinyltransferase | Phosphoenolpyruvate + 3-phosphoshikimate => Phosphate + 5-O--1-Carboxyvinyl-3-phosphoshikimate | cytosol | 2.5.1.19 | emg:BBD33_02220 or tvu:AB849_011905 | -
rxn32460_c: Chorismate Synthase | 5-O--1-Carboxyvinyl-3-phosphoshikimate => Phosphate + Chorismate | cytosol | 4.2.3.5 | tvu:AB849_011955 | -
rxn38043_c: ANS | Chorismate + L-Glutamine => Pyruvate + L-Glutamate + H+ + Anthranilate | cytosol | 4.1.3.27 | bba:Bd0234 or tvu:AB849_011945 | -
rxn38274_c: ANPRT | Anthranilate + PRPP => PPi + H+ + N-5-phosphoribosyl-anthranilate | cytosol | 2.4.2.18 | daa:AKL17_1428 or tvu:AB849_011940 | -
rxn28082_c: Pra Isomerase | N-5-phosphoribosyl-anthranilate <=> 1-(2-carboxyphenylamino)-1-deoxyribulose 5-phosphate | cytosol | 5.3.1.24 | tvu:AB849_011930 | -
rxn33706_c: 1-(2-Carboxyphenylamino)-1-deoxy-D-ribulose-5-phosphate | H+ + 1-(2-carboxyphenylamino)-1-deoxyribulose 5-phosphate => H2O + CO2 + Indoleglycerol phosphate | cytosol | 4.1.1.48 | tvu:AB849_011935 | -
rxn33281_c: (1S,2R)-1-C-(Indol-3-Yl)Glycerol 3-Phosphate D-Glyceraldehyde-3-Phosphate-Lyase | Indoleglycerol phosphate <=> indol + Glyceraldehyde3-phosphate | cytosol | 4.1.2.8, 4.2.1.20 | tvu:AB849_011925 or tvu:AB849_011920 | -
rxn30979_c: L-Serine hydro-lyase (adding indoleglycerol-phosphate) | L-Serine + indol => H2O + L-Tryptophan | cytosol | 4.2.1.122, 4.2.1.20 | tvu:AB849_011925 or tvu:AB849_011920 | -
rxn32242_c: Chorismate Pyruvate-Lyase (Amino-Accepting; Anthranilate-Forming) | NH3 + Chorismate => H2O + Pyruvate + H+ + Anthranilate | cytosol | 4.1.3.27 | bba:Bd0234 or tvu:AB849_011945 | -
rxn33299_c: Chorismate Mutase | Chorismate => Prephenate | cytosol | 5.4.99.5 | tvu:AB849_012945 or tvu:AB849_007675 | -
rxn27772_c: Arogenate dehydrogenase | NAD + Pretyrosine => NADH + CO2 + L-Tyrosine | cytosol | 1.3.1.43, 1.3.1.79 | oan:Oant_0992 | -
rxn38069_c: Dahpsyn-Rxn.N | H2O + Phosphoenolpyruvate + D-Erythrose4-phosphate => DAHP + Phosphate | cytosol | 2.5.1.54, 4.1.2.15 | tvu:AB849_007675 | -
rxn32559_c: 3-Dehydroquinate-Synthase-Rxn.D | DAHP => Phosphate + 5-Dehydroquinate | cytosol | 4.2.3.4 | tvu:AB849_011950 | -

Genes: msu:MS0133, tvu:AB849_008615, ptp:RCA23_c30470, tvu:AB849_003970, tvu:AB849_011930, bba:Bd0234, tvu:AB849_011945, mdv:C5Q96_00430, tvu:AB849_012930, cace:CACET_c30780, bbay:A4V04_08065, haa:A5892_18630, tvu:AB849_012945, tvu:AB849_007675, tvu:AB849_003965, oan:Oant_0992, tvu:AB849_011910, tvu:AB849_011955, tvu:AB849_011925, tvu:AB849_011920, daa:AKL17_1428, tvu:AB849_011940, emg:BBD33_02220, tvu:AB849_011905, tvu:AB849_011935, tvu:AB849_011950